One subsystem of 169435.91 (emmamglass/ProbioticsAndWomensHealth), a genome-scale metabolic model of Anaerotruncus colihominis: 6 reactions and 9 genes.
The model file names no subsystems; reactions are grouped by the subsystem or pathway that their identifiers have in BiGG, VMH, KEGG or MetaCyc, so a group may be only a fragment of its pathway.
Identifiers like dal:Dalk_4207 are KEGG genes, often of other species, which seem to stand in for this genome's matching genes.

1. dimethyl sulfide:menaquinone oxidoreductase, EC 1.8.5.3
   Methyl sulfide + mql7 + H2O ⇌ DMSO + Menaquinol  (cytosol)
   Genes: dal:Dalk_4207 or vcc:FAZ90_05990 or dmt:DESME_14845

2. 3'-Phospho-5'-Adenylyl Sulfate 3'-Phosphohydrolase, EC 3.1.3.7
   H2O + 3-phosphoadenylylsulfate → Phosphate + APS  (cytosol)
   Genes: ccel:CCDG5_2072 or rbp:B6259_10030

3. Amp,Sulfite:Acceptor Oxidoreductase (Adenosine-5'-Phosphosulfate-Forming), EC 1.8.99.2
   APS + FADH2 → FAD + AMP + H+ + Sulfite  (cytosol)
   Genes: cck:Ccar_10430 or ate:Athe_1192

4. Sulfite Reductase (Ferredoxin), EC 1.8.7.1
   6 H+ + Sulfite + 6 Reducedferredoxin ⇌ 3 H2O + H2S + 6 Oxidizedferredoxin  (cytosol)
   Genes: bprl:CL2_13300

5. alkanesulfonate, reduced-FMN:oxygen oxidoreductase, EC 1.14.14.5
   Alkanesulfonate + O2 + FMNH2 ⇌ H2O + FMN + Sulfite + RCHO  (cytosol)
   Genes: pam:PANA_1376

6. L-Homocysteine Hydrogen-Sulfide-Lyase (Deaminating; 2-Oxobutanoate-Forming), EC 4.4.1.2
   H2O + Homocysteine → NH3 + H+ + 2-Oxobutyrate + H2S  (cytosol)

Subsystem: Sulfur metabolism